The Consensus Genome-Scale Metabolic Model of Yeast (hongzhonglu/digital_cell_course): Pentose and glucuronate interconversions
Organism: Saccharomyces cerevisiae S288C
5 reactions and 1 gene.

1. arabinose reductase (r_0205), EC 1.1.1.-, 1.1.1.21
   H+ + L-arabinose + NADPH -> L-arabinitol + NADP(+)  (cytoplasm)
   Genes: GRE3 [YHR104W]
   KEGG R01759; MetaNetX MNXR107158

2. L-arabinitol:NAD+ 4-oxidoreductase (L-xylulose-forming) (r_4489), EC 1.1.1.12
   L-arabinitol + NAD -> H+ + NADH + L-xylulose  (cytoplasm)
   KEGG R01903; MetaNetX MNXR137988
   Note: added after the Biolog update (PR #149); rhea:16381;D-arabinose_C Source | MetaNetX ID curated (PR #220)

3. Xylitol:NADP+ 4-oxidoreductase (L-xylulose-forming) (r_4490), EC 1.1.1.10
   H+ + NADPH + L-xylulose <-> NADP(+) + xylitol  (cytoplasm)
   KEGG R01904; MetaNetX MNXR105265
   Note: added after the Biolog update (PR #149); rhea:17025;D-arabinose_C Source

4. xylose reductase (r_1093), EC 1.1.1.-, 1.1.1.21
   D-xylose + H+ + NADPH -> NADP(+) + xylitol  (cytoplasm)
   Genes: GRE3 [YHR104W]
   KEGG R01431; MetaNetX MNXR105261

5. D-arabinitol:NAT 4-oxidoreductase (r_4492), EC 1.1.1.11
   NAD + D-arabinitol -> D-xylulose + H+ + NADH  (cytoplasm)
   KEGG R05604; MetaNetX MNXR95188
   Note: added after the Biolog update (PR #149); rhea:17921;D-arabinose_C Source